A KEGG organism pathway
Organism: Staphylococcus aureus subsp. aureus ECT-R 2 (MSSA) (Prokaryotes > Bacteria > Bacilli > Staphylococcus)
Genes are placed on KEGG's reference pathway by orthology. The organism may not use every step.

Reactions:
7-Methyl-3-oxo-6-octenoyl-CoA => 5-Methylhex-4-enoyl-CoA. 7-Methyl-3-oxo-6-octenoyl-CoA + CoA <=> 5-Methylhex-4-enoyl-CoA + Acetyl-CoA (R08091, EC 2.3.1.16). Catalysed by acetyl-CoA acyltransferase: ECTR2_191.
5-Methyl-3-oxo-4-hexenoyl-CoA => 3-Methylcrotonyl-CoA. 5-Methyl-3-oxo-4-hexenoyl-CoA + CoA <=> 3-Methylcrotonyl-CoA + Acetyl-CoA (R08095, EC 2.3.1.16). Catalysed by acetyl-CoA acyltransferase: ECTR2_191.

Name of this pathway: Pinene, camphor and geraniol degradation - Staphylococcus aureus subsp. aureus ECT-R 2 (MSSA)
KEGG pathway suc00907
Class: Metabolism > Metabolism of terpenoids and polyketides
